Organism: Mus musculus
Category: Metabolite Pathway / Metabolic
Propagated by homology from SMP0023691

Summary:
A triglyceride (TG, triacylglycerol, TAG, or triacylglyceride) is an ester derived from glycerol and three fatty acids. Triglycerides are the main constituents of body fat in humans and other animals, as well as vegetable fat. They are also present in the blood to enable the bidirectional transference of adipose fat and blood glucose from the liver, and are a major component of human skin oils (Wikipedia). De novo biosynthesis of triglycerides is also known as the phosphatidic acid pathway, and it is mainly associated with the liver and adipose tissue. All membrane-localized enzymes are coloured dark green in the image. First, dihydroxyacetone phosphate (or glycerone phosphate) from glycolysis is used by the cytosolic enzyme glycerol-3-phosphate dehydrogenase [NAD(+)] to synthesize sn-glycerol 3-phosphate. Second, the mitochondrial outer membrane enzyme glycerol-3-phosphate acyltransferase esterifies an acyl-group to the sn-1 position of sn-glycerol 3-phosphate to form 1-acyl-sn-glycerol 3-phosphate (lysophosphatidic acid or LPA). The next three steps are localized to the endoplasmic reticulum membrane. The enzyme 1-acyl-sn-glycerol-3-phosphate acyltransferase converts LPA into phosphatidic acid (1,2-diacyl-sn-glycerol 3-phosphate) by esterifying an acyl-group to the sn-2 position of the glycerol backbone. Next, magnesium-dependent phosphatidate phosphatase catalyzes the conversion of phosphatidic acid into diacylglycerol. Last, the enzyme diacylglycerol O-acyltransferase synthesizes triacylglycerol from diacylglycerol and a fatty acyl-CoA.

Steps:
1. NADH + Dihydroxyacetone phosphate + Hydrogen Ion => NAD + Glycerol 3-phosphate; catalyst: Glycerol-3-phosphate dehydrogenase [NAD(+)], cytoplasmic (Gpd1)
2. Glycerol 3-phosphate + Erucoyl-CoA => Coenzyme A + LPA(22:1(13Z)/0:0); catalyst: Glycerol-3-phosphate acyltransferase 1, mitochondrial (Gpam)
3. Transport: LPA(22:1(13Z)/0:0) [Mitochondrial Outer Membrane] => LPA(22:1(13Z)/0:0) [Endoplasmic Reticulum Membrane]
4. LPA(22:1(13Z)/0:0) + Osbondoyl-CoA => Coenzyme A + PA(22:1(13Z)/22:5(4Z,7Z,10Z,13Z,16Z)); catalyst: 1-acyl-sn-glycerol-3-phosphate acyltransferase beta (Agpat2)
5. Water + PA(22:1(13Z)/22:5(4Z,7Z,10Z,13Z,16Z)) => DG(22:1(13Z)/22:5(4Z,7Z,10Z,13Z,16Z)/0:0) + Phosphate; catalyst: Phosphatidate phosphatase LPIN1 (Lpin1)
6. Clupanodonoyl-CoA + DG(22:1(13Z)/22:5(4Z,7Z,10Z,13Z,16Z)/0:0) => Coenzyme A + TG(22:1(13Z)/22:5(4Z,7Z,10Z,13Z,16Z)/22:5(7Z,10Z,13Z,16Z,19Z)); catalyst: Diacylglycerol O-acyltransferase 1 (Dgat1)

Linked pathways:
Glycolysis via Dihydroxyacetone phosphate

Proteins:
Diacylglycerol O-acyltransferase 1 (Dgat1, Q9Z2A7); Glycerol-3-phosphate acyltransferase 1, mitochondrial (Gpam, Q61586); Phosphatidate phosphatase LPIN1 (Lpin1, Q91ZP3); 1-acyl-sn-glycerol-3-phosphate acyltransferase beta (Agpat2, Q8K3K7); Glycerol-3-phosphate dehydrogenase [NAD(+)], cytoplasmic (Gpd1, P13707)

Metabolites:
Clupanodonoyl-CoA; Coenzyme A; DG(22:1(13Z)/22:5(4Z,7Z,10Z,13Z,16Z)/0:0); Dihydroxyacetone phosphate; Erucoyl-CoA; Glycerol 3-phosphate; Hydrogen Ion; LPA(22:1(13Z)/0:0); NAD; NADH; Osbondoyl-CoA; PA(22:1(13Z)/22:5(4Z,7Z,10Z,13Z,16Z)); Phosphate; TG(22:1(13Z)/22:5(4Z,7Z,10Z,13Z,16Z)/22:5(7Z,10Z,13Z,16Z,19Z)); Water

References:
PMID 8944226, PMID 3027100, PMID 3755721, PMID 3015943, PMID 11792863, PMID 11138012, PMID 16141072

Pathway: De Novo Triacylglycerol Biosynthesis TG(22:1(13Z)/22:5(4Z,7Z,10Z,13Z,16Z)/22:5(7Z,10Z,13Z,16Z,19Z)) (SMP0068306, PW069316)